adenine and adenosine salvage V in an organism or community that the file does not name
Subsystem of EL (cumbof/muODE), a genome-scale metabolic model of an organism or community that the file does not name. It holds 11 reactions and 1 gene.

reaction | equation | compartment | EC | gene rule | PMID
rxn01138_c0: Adenosine:phosphate alpha-D-ribosyltransferase | Phosphate + Adenosine <=> Adenine + Ribose 1-phosphate | cytosol | 2.4.2.1 | CP001726_1_1885 | -
rxn01859_c0: Deoxyadenosine:orthophosphate ribosyltransferase | Phosphate + Deoxyadenosine <=> Adenine + deoxyribose-1-phosphate | cytosol | 2.4.2.1 | CP001726_1_1885 | -
rxn01446_c0: Deoxyguanosine:orthophosphate ribosyltransferase | Phosphate + Deoxyguanosine <=> Guanine + deoxyribose-1-phosphate | cytosol | 2.4.2.1 | CP001726_1_1885 | -
rxn01548_c0: guanosine:phosphate alpha-D-ribosyltransferase | Phosphate + Guanosine <=> Guanine + Ribose 1-phosphate | cytosol | 2.4.2.1 | CP001726_1_1885 | -
rxn01358_c0: inosine:phosphate alpha-D-ribosyltransferase | Phosphate + Inosine <=> HYXN + Ribose 1-phosphate | cytosol | 2.4.2.1 | CP001726_1_1885 | -
rxn01985_c0: Deoxyinosine:orthophosphate ribosyltransferase | Phosphate + Deoxyinosine <=> HYXN + deoxyribose-1-phosphate | cytosol | 2.4.2.1 | CP001726_1_1885 | -
rxn01799_c0: deoxyuridine:orthophosphate 2-deoxy-D-ribosyltransferase | Phosphate + Deoxyuridine <=> Uracil + deoxyribose-1-phosphate | cytosol | 2.4.2.1 | CP001726_1_1885 | -
rxn01684_c0: purine-nucleoside:phosphate ribosyltransferase | Phosphate + Nebularine <=> Ribose 1-phosphate + Purine | cytosol | 2.4.2.1 | CP001726_1_1885 | -
rxn01646_c0: N-Ribosylnicotinamide:orthophosphate ribosyltransferase | Phosphate + N-Ribosylnicotinamide => H+ + Ribose 1-phosphate + Nicotinamide | cytosol | 2.4.2.1 | CP001726_1_1885 | -
rxn01647_c0: Nicotinate D-ribonucleoside:orthophosphate ribosyltransferase | Phosphate + Nicotinate D-ribonucleoside => H+ + Ribose 1-phosphate + Niacin | cytosol | 2.4.2.1 | CP001726_1_1885 | -
rxn01649_c0: Xanthosine:orthophosphate ribosyltransferase | Phosphate + Xanthosine => Ribose 1-phosphate + XAN | cytosol | 2.4.2.1 | CP001726_1_1885 | -